Cardiolipin Biosynthesis CL(i-12:0/i-12:0/a-25:0/i-13:0)[rac] (SMP0431369)

Organism: Mus musculus
Category: Metabolite Pathway / Metabolic

Summary
Cardiolipin (CL) is an important component of the inner mitochondrial membrane where it constitutes about 20% of the total lipid composition. It is essential for the optimal function of numerous enzymes that are involved in mitochondrial energy metabolism (Wikipedia). Cardiolipin biosynthesis occurs mainly in the mitochondria, but there also exists an alternative synthesis route for CDP-diacylglycerol that takes place in the endoplasmic reticulum. This second route may supplement this pathway. All membrane-localized enzymes are coloured dark green in the image. First, dihydroxyacetone phosphate (or glycerone phosphate) from glycolysis is used by the cytosolic enzyme glycerol-3-phosphate dehydrogenase [NAD(+)] to synthesize sn-glycerol 3-phosphate. Second, the mitochondrial outer membrane enzyme glycerol-3-phosphate acyltransferase esterifies an acyl-group to the sn-1 position of sn-glycerol 3-phosphate to form 1-acyl-sn-glycerol 3-phosphate (lysophosphatidic acid or LPA). Third, the enzyme 1-acyl-sn-glycerol-3-phosphate acyltransferase converts LPA into phosphatidic acid (PA or 1,2-diacyl-sn-glycerol 3-phosphate) by esterifying an acyl-group to the sn-2 position of the glycerol backbone. PA is then transferred to the inner mitochondrial membrane to continue cardiolipin synthesis. Fourth, magnesium-dependent phosphatidate cytidylyltransferase catalyzes the conversion of PA into CDP-diacylglycerol. Fifth, CDP-diacylglycerol--glycerol-3-phosphate 3-phosphatidyltransferase synthesizes phosphatidylglycerophosphate (PGP). Sixth, phosphatidylglycerophosphatase and protein-tyrosine phosphatase dephosphorylates PGP to form phosphatidylglycerol (PG). Last, cardiolipin synthase catalyzes the synthesis of cardiolipin by transferring a phosphatidyl group from a second CDP-diacylglycerol to PG. It requires a divalent metal cation cofactor.

Reactions among these elements
1. Dihydroxyacetone phosphate + NADH => Glycerol 3-phosphate + NAD; catalysed by Glycerol-3-phosphate dehydrogenase [NAD(+)], cytoplasmic (Gpd1)
2. Isododecanoyl-CoA + Glycerol 3-phosphate => Coenzyme A + LysoPA(i-12:0/0:0); catalysed by Glycerol-3-phosphate acyltransferase
3. LysoPA(i-12:0/0:0) + Isododecanoyl-CoA => PA(i-12:0/i-12:0) + Coenzyme A; catalysed by 1-Acyl-sn-glycerol-3-phosphate acyltransferase epsilon
4. Cytidine triphosphate + PA(i-12:0/i-12:0) => Pyrophosphate + CDP-DG(i-12:0/i-12:0); catalysed by Phosphatidate cytidylyltransferase 2
5. CDP-DG(i-12:0/i-12:0) + Glycerol 3-phosphate => PGP(i-12:0/i-12:0) + Cytidine monophosphate; catalysed by CDP-diacylglycerol--glycerol-3-phosphate 3-phosphatidyltransferase, mitochondrial

Proteins
Glycerol-3-phosphate dehydrogenase [NAD(+)], cytoplasmic (Gpd1, P13707); Glycerol-3-phosphate dehydrogenase [NAD(+)], cytoplasmic (Gpd1, Q5DTS5); 1-Acyl-sn-glycerol-3-phosphate acyltransferase epsilon (Agpat5, Q9D1E8); 1-acyl-sn-glycerol-3-phosphate acyltransferase epsilon (Agpat5, Q8CGN6); Phosphatidate cytidylyltransferase 2 (Cds2, Q99L43); Phosphatidate cytidylyltransferase 2 (Cds2, Q6NSU1); CDP-diacylglycerol--glycerol-3-phosphate 3-phosphatidyltransferase, mitochondrial (Pgs1, Q8BHF7); CDP-diacylglycerol--glycerol-3-phosphate 3-phosphatidyltransferase, mitochondrial (Pgs1, Q8R4R7); Phosphatidylglycerophosphatase and protein-tyrosine phosphatase 1 (Ptpmt1, Q66GT5); Phosphatidylglycerophosphatase and protein-tyrosine phosphatase 1 (Ptpmt1, Q9D622); Glycerol-3-phosphate acyltransferase; Cardiolipin synthase

Genes in the diagram
Gpam, Crls1

Metabolites
CDP-DG(a-25:0/i-13:0); CDP-DG(i-12:0/i-12:0); Coenzyme A; Cytidine monophosphate; Cytidine triphosphate; Dihydroxyacetone phosphate; Glycerol 3-phosphate; Hydrogen Ion; Isododecanoyl-CoA; LysoPA(i-12:0/0:0); NAD; NADH; PA(i-12:0/i-12:0); PG(16:0/16:0); PGP(i-12:0/i-12:0); Phosphate; Pyrophosphate; Water

References
PMID 3027100, PMID 3755721, PMID 3015943, PMID 1721057, PMID 16682971, PMID 16141072